Glycerophospholipid metabolism in Homo sapiens
Subsystem of blankName (saracardoso/Metabolic_Models), a genome-scale metabolic model of Homo sapiens. It holds 94 reactions and 109 genes.

1. MAR00448, EC 2.7.1.30
   ATP + glycerol → ADP + H+ + sn-glycerol-3-phosphate  (mitochondria)
   Genes: GK5 or GK2 or GK or GK3
   Evidence: PMID 6316940 Closed in the default model.

2. MAR00579, EC 2.3.1.15
   sn-glycerol-3-phosphate + acyl-CoA pool → CoA + 1-acylglycerol-3P pool  (mitochondria)
   Genes: GPAM or GPAT3 or GPAT4 or GPAT2
   Evidence: PMID 12573444, 17170135, 17389595

3. MAR00580, EC 2.3.1.51
   1-acylglycerol-3P pool + acyl-CoA pool → CoA + phosphatidate-CL pool  (mitochondria)
   Genes: ABHD5 or AGPAT4 or MBOAT2 or AGPAT5 or AGPAT3 or AGPAT2 or MBOAT1 or LCLAT1 or AGPAT1
   Evidence: PMID 16620771

4. MAR00581, EC 2.7.7.41
   CTP + H+ + phosphatidate-CL pool → CDP-diacylglycerol-CL pool + PPi  (mitochondria)
   Genes: CDS2 or CDS1
   Evidence: PMID 1330695, 9115637

5. MAR00582, EC 2.7.8.5
   CDP-diacylglycerol-CL pool + sn-glycerol-3-phosphate → CMP + H+ + PGP-CL pool  (mitochondria)
   Genes: PGS1
   Evidence: PMID 10799718, 12531542, 566612

6. MAR00584, EC 3.1.3.27
   H2O + PGP-CL pool → PG-CL pool + Pi  (mitochondria)
   Evidence: PMID 10799718, 12531542, 566612 Closed in the default model.

7. MAR00586, EC 2.7.8.-
   CDP-diacylglycerol-CL pool + PG-CL pool → CL pool + CMP + H+  (mitochondria)
   Genes: CRLS1
   Evidence: PMID 10799718, 12531542, 1550861, 566612, 7833797 Closed in the default model.

8. MAR00481, EC 1.1.1.8
   DHAP + H+ + NADH → NAD+ + sn-glycerol-3-phosphate  (peroxisome)
   Genes: GPD1L or GPD1
   Evidence: PMID 17045662, 7772607

9. MAR00589, EC 2.3.1.51
   1-acylglycerol-3P pool + acyl-CoA pool → CoA + phosphatidate-LD-PC pool  (cytosol)
   Genes: ABHD5 or AGPAT4 or MBOAT2 or AGPAT5 or AGPAT3 or AGPAT2 or MBOAT1 or LCLAT1 or AGPAT1
   Evidence: PMID 16620771 Closed in the default model.

10. MAR00597, EC 3.1.3.4
   H2O + phosphatidate-LD-PC pool → 1,2-diacylglycerol-LD-PC pool + Pi  (cytosol)
   Genes: PLPP1 or LPIN2 or PLPPR2 or PLPPR4 or PLPPR3 or LPIN3 or LPIN1 or PLPP2 or PLPP5 or PLPP3 or PLPP4
   Evidence: PMID 8403799, 9370313 Closed in the default model.

11. MAR00625, EC 2.7.8.2
   1,2-diacylglycerol-LD-PC pool + CDP-choline → CMP + H+ + PC-LD pool  (cytosol)
   Genes: CHPT1 or CEPT1
   Evidence: PMID 3029085, 6295501 Closed in the default model.

12. MAR00623, EC 2.7.8.29
   PC-LD pool + serine → choline + PS-LD pool  (cytosol)
   Genes: PTDSS1
   Evidence: PMID 10718344, 10600531

13. MAR00636, EC 2.7.1.32
   ATP + choline → ADP + H+ + phosphocholine  (cytosol)
   Genes: CHKB or CHKA
   Evidence: PMID 11964179, 1618328, 199433, 9370318 Closed in the default model.

14. MAR00638, EC 2.7.7.15
   CTP + H+ + phosphocholine → CDP-choline + PPi  (cytosol)
   Genes: PCYT1B or PCYT1A
   Evidence: PMID 10480912, 2557076, 8385107, 9593753

15. MAR00468, EC 2.7.8.2
   1,2-diacylglycerol-bile-PC pool + CDP-choline → bile-PC pool + CMP + H+  (cytosol)
   Genes: CHPT1 or CEPT1
   Evidence: PMID 3029085, 6295501 Closed in the default model.

16. MAR08424, EC 3.1.3.75
   H2O + phosphocholine → choline + Pi  (cytosol)
   Genes: PHOSPHO1 Closed in the default model.

17. MAR00640, EC 2.3.1.6
   acetyl-CoA + choline → acetylcholine + CoA  (cytosol)
   Genes: CHAT Closed in the default model.

18. MAR00641, EC 3.1.1.7, 3.1.1.8
   acetylcholine + H2O → acetate + choline + H+  (cytosol)
   Genes: ACHE or BCHE Closed in the default model.

19. MAR00627, EC 4.1.1.65
   H+ + PS-LD pool → CO2 + PE-LD pool  (cytosol)
   Genes: PISD

20. MAR00622, EC 2.7.8.29
   PE-LD pool + serine → ethanolamine + PS-LD pool  (cytosol)
   Genes: PTDSS2
   Evidence: PMID 15052332 Closed in the default model.

21. MAR00647, EC 4.3.1.7
   ethanolamine → acetaldehyde + H+ + NH3  (cytosol) Closed in the default model.

22. MAR00648, EC 2.7.1.82
   ATP + ethanolamine → ADP + ethanolamine-phosphate + H+  (cytosol)
   Genes: CHKB or CHKA or ETNK1 or ETNK2
   Evidence: PMID 216713, 9370318 Closed in the default model.

23. MAR00649, EC 3.1.3.75
   ethanolamine-phosphate + H2O → ethanolamine + Pi  (cytosol)
   Genes: PHOSPHO1
   Evidence: PMID 14983068 Closed in the default model.

24. MAR00651, EC 2.7.7.14
   CTP + ethanolamine-phosphate + H+ → CDP-ethanolamine + PPi  (cytosol)
   Genes: PCYT2
   Evidence: PMID 8385107

25. MAR00614, EC 2.7.8.1
   1,2-diacylglycerol-LD-PE pool + CDP-ethanolamine → CMP + H+ + PE-LD pool  (cytosol)
   Genes: CEPT1 or SELENOI
   Evidence: PMID 17132865

26. MAR00642, EC 3.1.4.4
   H2O + PE-LD pool → ethanolamine + H+ + phosphatidate-LD-PE pool  (cytosol)
   Genes: PLD1 or PLD3 or PLD2 or PLD4
   Evidence: PMID 1869526 Closed in the default model.

27. MAR00598, EC 3.1.3.4
   H2O + phosphatidate-LD-PE pool → 1,2-diacylglycerol-LD-PE pool + Pi  (cytosol)
   Genes: PLPP1 or LPIN2 or PLPPR2 or PLPPR4 or PLPPR3 or LPIN3 or LPIN1 or PLPP2 or PLPP5 or PLPP3 or PLPP4
   Evidence: PMID 8403799, 9370313

28. MAR00643, EC 3.1.1.4
   H2O + PE-LD pool → 1-acyl-PE pool + H+ + fatty acid pool  (cytosol)
   Genes: PLA2G10 or PLA2G3 or PLA2G4C or PLA2G4A or PLA2G2D or PLA2G12A or PLA2G5 or PLA2G12B or PLA2G2F or PLA2G4D or PLB1 or PLA2G4F or JMJD7-PLA2G4B or PLA2G1B or PLAAT3 or PLA2G6 or PLA2G2C or PLA2G4E or PLA2G2A or PLA2G2E or PLA2G4B

29. MAR00644, EC 2.3.1.23
   1-acyl-PE pool + acyl-CoA pool → CoA + PE-LD pool  (cytosol)
   Genes: LPCAT2 or LPCAT3 or LPCAT1 or LPCAT4 Closed in the default model.

30. MAR00653, EC 2.1.1.17
   PE-LD pool + SAM → H+ + PE-NME-LD pool + SAH  (cytosol)
   Genes: PEMT Closed in the default model.

31. MAR00654, EC 2.1.1.17
   PE-NME-LD pool + SAM → H+ + PPE-NME2-LD pool + SAH  (cytosol)
   Genes: PEMT
   Evidence: PMID 12431977 Closed in the default model.

32. MAR00657, EC 2.1.1.17
   PPE-NME2-LD pool + SAM → H+ + PC-LD pool + SAH  (cytosol)
   Genes: PEMT
   Evidence: PMID 12431977 Closed in the default model.

33. MAR00629, EC 3.1.4.4
   H2O + PC-LD pool → choline + H+ + phosphatidate-LD-PC pool  (cytosol)
   Genes: PLD1 or PLD3 or PLD2 or PLD4 or PLD6
   Evidence: PMID 10425394, 10818442, 1869526 Closed in the default model.

34. MAR00630, EC 3.1.1.4
   H2O + PC-LD pool → 2-lysolecithin pool + H+ + fatty acid pool  (cytosol)
   Genes: PLA2G10 or PLA2G3 or PLA2G4C or PLA2G4A or PLA2G2D or PLA2G12A or PLA2G5 or PLA2G12B or PLA2G2F or PLA2G4D or PLB1 or PLA2G4F or JMJD7-PLA2G4B or PLA2G1B or PLAAT3 or PLA2G6 or PLA2G2C or PLA2G4E or PLA2G2A or PLA2G2E or PLA2G4B
   Evidence: PMID 11275266, 14744027, 7356635 Closed in the default model.

35. MAR00632, EC 2.3.1.23
   2-lysolecithin pool + acyl-CoA pool → CoA + PC-LD pool  (cytosol)
   Genes: LPCAT2 or LPCAT3 or LPCAT1 or LPCAT4 Closed in the default model.

36. MAR00634, EC 2.3.1.43
   cholesterol + PC-LD pool → 2-lysolecithin pool + cholesterol-ester pool  (cytosol)
   Genes: LCAT
   Evidence: PMID 4335615, 4340992, 9829992 Closed in the default model.

37. MAR00633, EC 3.1.1.5
   2-lysolecithin pool + H2O → H+ + sn-glycerol-3-PC + fatty acid pool  (cytosol)
   Genes: LYPLA2 or PNPLA6 or PLA2G15 or LGALS13 or CLC or PLA2G4A or LYPLA1 or PNPLA7 or PNPLA8 or PLB1 or ASPG or CLCF1

38. MAR00635, EC 3.1.4.2
   H2O + sn-glycerol-3-PC → choline + H+ + sn-glycerol-3-phosphate  (cytosol)
   Genes: GPCPD1

39. MAR00483, EC 1.1.5.3
   sn-glycerol-3-phosphate [cytosol] + ubiquinone [mitochondria] → DHAP [cytosol] + ubiquinol [mitochondria]
   Genes: GPD2
   Evidence: PMID 11955283, 2115809, 2923620, 3338458, 340460, 8401296, 8549872, 8579375, 9171333, 9244403, 9559543

40. MAR00478, EC 1.1.1.94
   DHAP + H+ + NADPH → NADP+ + sn-glycerol-3-phosphate  (cytosol)
   Genes: GPD1
   Evidence: PMID 16460752 Closed in the default model.

41. MAR00482, EC 1.1.5.3
   FAD + sn-glycerol-3-phosphate → DHAP + FADH2  (cytosol)
   Genes: GPD2 Closed in the default model.

42. MAR00479, EC 1.1.1.8
   DHAP + H+ + NADH → NAD+ + sn-glycerol-3-phosphate  (cytosol)
   Genes: GPD1L or GPD1
   Evidence: PMID 17045662, 7772607 Closed in the default model.

43. Phosphatidyl-CMP: Glycerophosphate Phosphatidyltransferase, EC 2.7.8.11
   sn-glycerol-3-phosphate + CDP-diacylglycerol-CL pool → CMP + H+ + PGP-CL pool  (cytosol)
   Genes: PGS1
   Evidence: PMID 10799718

44. Phosphatidylglycerol Phosphate Phosphatase (Homo Sapiens), EC 3.1.3.27
   H2O + PGP-CL pool → Pi + PG-CL pool  (cytosol)
   Genes: PTPMT1
   Evidence: PMID 10799718

45. Cardiolipin Synthase (Homo Sapiens), EC 2.3.1.21
   PG-CL pool + CDP-diacylglycerol-CL pool → CL pool + CMP + H+  (cytosol)
   Genes: CRLS1
   Evidence: PMID 10799718

46. MAR09805, EC 3.1.4.38
   H2O + sn-glycerol-3-PC → glycerol + H+ + phosphocholine  (cytosol)
   Genes: ENPP6 Closed in the default model.

47. MAR00450, EC 2.7.1.30
   ATP + glycerol → ADP + H+ + sn-glycerol-3-phosphate  (cytosol)
   Genes: GK5 or GK2 or GK or GK3
   Evidence: PMID 15845384, 6316940 Closed in the default model.

48. Glycerophosphocholine Phosphodiesterase, EC 3.1.4.2
   H2O + sn-glycerol-3-PC → choline + H+ + Glycerol 2-Phosphate  (cytosol)
   Genes: GPCPD1
   Evidence: PMID 182119, 3829393

49. MAR07597
   alkyl-glycerone-3-phosphate + 2 H+ + NADPH + fatty acid pool → 2-acyl-1-alkyl-sn-glycero-3-phosphate + H2O + NADP+  (cytosol) Closed in the default model.

50. MAR00645, EC 3.1.1.5
   1-acyl-PE pool + H2O → H+ + sn-glycerol-3-PE + fatty acid pool  (cytosol)
   Genes: LYPLA2 or PNPLA6 or PLA2G15 or LGALS13 or CLC or PLA2G4A or LYPLA1 or PNPLA7 or PNPLA8 or PLB1 or ASPG or CLCF1

51. MAR00646, EC 3.1.4.2
   H2O + sn-glycerol-3-PE → ethanolamine + H+ + sn-glycerol-3-phosphate  (cytosol)
   Genes: GPCPD1

52. MAR00615, EC 2.7.8.1
   1,2-diacylglycerol-LD-PS pool + CDP-ethanolamine → CMP + H+ + PE-PS-LD pool  (cytosol)
   Genes: CEPT1 or SELENOI
   Evidence: PMID 17132865

53. MAR00616, EC 4.1.1.65
   CO2 + PE-PS-LD pool → H+ + PS-LD pool  (cytosol)
   Genes: PISD
   Evidence: PMID 15052332, 6859873, 9211308

54. MAR00660, EC 3.1.4.4
   H2O + PS-LD pool → H+ + phosphatidate-LD-PS pool + serine  (cytosol)
   Genes: PLD1 or PLD3 or PLD2 or PLD4
   Evidence: PMID 11182251 Closed in the default model.

55. MAR00599, EC 3.1.3.4
   H2O + phosphatidate-LD-PS pool → 1,2-diacylglycerol-LD-PS pool + Pi  (cytosol)
   Genes: PLPP1 or LPIN2 or PLPPR2 or PLPPR4 or PLPPR3 or LPIN3 or LPIN1 or PLPP2 or PLPP5 or PLPP3 or PLPP4
   Evidence: PMID 8403799, 9370313

56. MAR04627, EC 2.1.1.103
   ethanolamine-phosphate + SAM → H+ + N-methylethanolamine-phosphate + SAH  (cytosol)
   Genes: CYP27A1
   Evidence: PMID 2403362 Closed in the default model.

57. MAR04838, EC 2.1.1.103
   N-methylethanolamine-phosphate + SAM → 2 H+ + phosphodimethylethanolamine + SAH  (cytosol)
   Genes: CYP27A1
   Evidence: PMID 2403362 Closed in the default model.

58. MAR04839, EC 2.1.1.103
   phosphodimethylethanolamine + SAM → phosphocholine + SAH  (cytosol)
   Genes: CYP27A1
   Evidence: PMID 2403362 Closed in the default model.

59. MAR00590, EC 2.3.1.51
   1-acylglycerol-3P pool + acyl-CoA pool → CoA + phosphatidate-LD-PE pool  (cytosol)
   Genes: ABHD5 or AGPAT4 or MBOAT2 or AGPAT5 or AGPAT3 or AGPAT2 or MBOAT1 or LCLAT1 or AGPAT1
   Evidence: PMID 16620771 Closed in the default model.

60. MAR00591, EC 2.3.1.51
   1-acylglycerol-3P pool + acyl-CoA pool → CoA + phosphatidate-LD-PS pool  (cytosol)
   Genes: ABHD5 or AGPAT4 or MBOAT2 or AGPAT5 or AGPAT3 or AGPAT2 or MBOAT1 or LCLAT1 or AGPAT1
   Evidence: PMID 16620771

61. MAR00592, EC 2.3.1.51
   1-acylglycerol-3P pool + acyl-CoA pool → CoA + phosphatidate-LD-PI pool  (cytosol)
   Genes: ABHD5 or AGPAT4 or MBOAT2 or AGPAT5 or AGPAT3 or AGPAT2 or MBOAT1 or LCLAT1 or AGPAT1
   Evidence: PMID 16620771

62. MAR00600, EC 3.1.3.4
   H2O + phosphatidate-LD-PI pool → 1,2-diacylglycerol-LD-PI pool + Pi  (cytosol)
   Genes: PLPP1 or LPIN2 or PLPPR2 or PLPPR4 or PLPPR3 or LPIN3 or LPIN1 or PLPP2 or PLPP5 or PLPP3 or PLPP4
   Evidence: PMID 8403799, 9370313 Closed in the default model.

63. Phosphatidate Cytidylyltransferase, EC 2.7.7.41
   CTP + H+ + phosphatidate-LD-PI pool → CDP-diacylglycerol-LD-PI pool + PPi  (cytosol)
   Genes: CDS2 or CDS1

64. MAR00607, EC 2.7.7.41
   CDP-diacylglycerol-LD-PI pool + PPi → CTP + H+ + phosphatidate-LD-PI pool  (cytosol)
   Genes: CDS2 or CDS1
   Evidence: PMID 1330695, 9370329 Closed in the default model.

65. MAR00610, EC 2.7.8.11
   CDP-diacylglycerol-LD-PI pool + inositol → CMP + H+ + PI pool  (cytosol)
   Genes: CDIPT
   Evidence: PMID 9370331

66. MAR00593, EC 2.3.1.51
   1-acylglycerol-3P pool + acyl-CoA pool → CoA + phosphatidate-LD-SM pool  (cytosol)
   Genes: ABHD5 or AGPAT4 or MBOAT2 or AGPAT5 or AGPAT3 or AGPAT2 or MBOAT1 or LCLAT1 or AGPAT1
   Evidence: PMID 16620771 Closed in the default model.

67. MAR00601, EC 3.1.3.4
   H2O + phosphatidate-LD-SM pool → 1,2-diacylglycerol-LD-SM pool + Pi  (cytosol)
   Genes: PLPP1 or LPIN2 or PLPPR2 or PLPPR4 or PLPPR3 or LPIN3 or LPIN1 or PLPP2 or PLPP5 or PLPP3 or PLPP4
   Evidence: PMID 8403799, 9370313 Closed in the default model.

68. MAR00594, EC 2.3.1.51
   1-acylglycerol-3P-bile-PC pool + acyl-CoA-bile-PC pool → CoA + phosphatidate-bile-PC pool  (cytosol)
   Genes: ABHD5 or AGPAT4 or MBOAT2 or AGPAT5 or AGPAT3 or AGPAT2 or MBOAT1 or LCLAT1 or AGPAT1
   Evidence: PMID 16620771 Closed in the default model.

69. MAR00602, EC 3.1.3.4
   H2O + phosphatidate-bile-PC pool → 1,2-diacylglycerol-bile-PC pool + Pi  (cytosol)
   Genes: PLPP1 or LPIN2 or PLPPR2 or PLPPR4 or PLPPR3 or LPIN3 or LPIN1 or PLPP2 or PLPP5 or PLPP3 or PLPP4
   Evidence: PMID 15258914, 17463059 Closed in the default model.

70. MAR00613, EC 2.7.8.11
   CDP-diacylglycerol-LD-PI pool + inositol → CMP + H+ + PI pool  (endoplasmic reticulum)
   Genes: CDIPT
   Evidence: PMID 9370331

71. MAR07591, EC 1.1.1.2
   NADP+ + 1-acylglycerol-3P pool ⇌ acylglycerone-phosphate + H+ + NADPH  (cytosol)
   Genes: AKR1A1
   Evidence: PMID 7669785

72. MAR07594, EC 2.5.1.26
   acylglycerone-phosphate + Hydroxy Alkyl Chain → alkyl-glycerone-3-phosphate + H+ + fatty acid pool  (peroxisome)
   Genes: AGPS

73. MAR07612, EC 3.1.1.47
   2-acetyl-1-alkyl-sn-glycero-3-phosphocholine + H2O → 1-organyl-2-lyso-sn-glycero-3-phosphocholine + acetate + H+  (extracellular)
   Genes: PLA2G7 Closed in the default model.

74. MAR07755, EC 2.7.1.29
   ATP + glycerone → ADP + DHAP + H+  (extracellular)
   Genes: TKFC

75. MAR08362, EC 2.3.1.6
   acetylcholine + CoA → acetyl-CoA + choline  (nucleus)
   Genes: CHAT Closed in the default model.

76. MAR08421, EC 3.1.1.7, 3.1.1.8
   acetylcholine + H2O → acetate + choline + H+  (extracellular)
   Genes: ACHE or BCHE Closed in the default model.

77. MAR08519, EC 3.1.1.47
   2-acetyl-1-alkyl-sn-glycero-3-phosphocholine + H2O → 1-alkyl-2-lysoglycerol-3-phosphocholine + acetate + H+  (extracellular)
   Genes: PLA2G7 Closed in the default model.

78. MAR08522
   1-radyl-2-acyl-sn-glycero-3-phosphocholine + H2O → 1-alkyl-2-lysoglycerol-3-phosphocholine + H+ + fatty acid pool  (cytosol) Closed in the default model.

79. MAR08521
   1-alkyl-2-lysoglycerol-3-phosphocholine + acetyl-CoA → 2-acetyl-1-alkyl-sn-glycero-3-phosphocholine + CoA  (cytosol)
   Genes: LPCAT2 or LPCAT1 or LPCAT4 Closed in the default model.

80. MAR07611, EC 3.1.1.47
   2-acetyl-1-alkyl-sn-glycero-3-phosphocholine + H2O → 1-organyl-2-lyso-sn-glycero-3-phosphocholine + acetate + H+  (cytosol)
   Genes: PAFAH1B1 or PAFAH1B3 or PAFAH2 or ASPG or PAFAH1B2 Closed in the default model.

81. MAR07613, EC 2.3.1.67
   1-organyl-2-lyso-sn-glycero-3-phosphocholine + acetyl-CoA → 2-acetyl-1-alkyl-sn-glycero-3-phosphocholine + CoA  (cytosol)
   Genes: LPCAT2 or LPCAT1 Closed in the default model.

82. MAR08518, EC 3.1.1.47
   2-acetyl-1-alkyl-sn-glycero-3-phosphocholine + H2O → 1-alkyl-2-lysoglycerol-3-phosphocholine + acetate + H+  (cytosol)
   Genes: PAFAH1B1 or PAFAH1B3 or PAFAH2 or ASPG or PAFAH1B2 Closed in the default model.

83. RE3378C, EC 1.14.14.1
   1-alkyl-2-lysoglycerol-3-phosphocholine + H2O → choline + H+ + 1-Alkyl-Sn-Glycerol 3-Phosphate  (cytosol) Closed in the default model.

84. RE3039C
   acetyl-CoA + 1-Alkyl-Sn-Glycerol 3-Phosphate ⇌ CoA + 1-Alkyl-2-Acetyl-Sn-Glycerol 3-Phosphate  (cytosol)

85. Alkylacetylglycerophosphatase, EC 3.1.3.59
   H2O + 1-Alkyl-2-Acetyl-Sn-Glycerol 3-Phosphate ⇌ 1-alkyl-2-acetyl-sn-glycerol + Pi  (cytosol)
   Evidence: PMID 8786821

86. MAR08523, EC 3.1.4.4
   H2O + PC-LD pool → choline + H+ + phosphatidate-LD-PC pool  (Golgi apparatus)
   Genes: PLD1 or PLD3 or PLD2 or PLD4 Closed in the default model.

87. Phosphatidate Cytidylyltransferase, EC 2.7.7.41
   CTP + H+ + phosphatidate-LD-PI pool → PPi + CDP-diacylglycerol-LD-PI pool  (mitochondria)
   Genes: CDS2 or CDS1 Closed in the default model.

88. Diacylglycerol Phosphate Kinase (Homo Sapiens), EC 2.7.1.107
   1,2-diacylglycerol-LD-TAG pool + ATP → ADP + H+ + phosphatidate-LD-TAG pool  (nucleus)
   Genes: DGKZ or DGKI Closed in the default model.

89. Phosphatidylethanolamine N-Methyltransferase, EC 2.1.1.17
   PE-LD pool + 3 SAM → 3 H+ + PC-LD pool + 3 SAH  (endoplasmic reticulum)
   Genes: PEMT
   Evidence: PMID 9989271 Closed in the default model.

90. MAR08525, EC 3.1.4.4
   H2O + PC-LD pool → choline + H+ + phosphatidate-LD-PC pool  (endoplasmic reticulum)
   Genes: PLD1 or PLD3 or PLD2 or PLD4 Closed in the default model.

91. Phosphatidylserine Decarboxylase, EC 4.1.1.65
   H+ + PS-LD pool → CO2 + PE-LD pool  (mitochondria)
   Genes: PISD
   Evidence: PMID 15052331, 9370338

92. Phosphatidylethanolamine N-Methyltransferase, EC 2.1.1.17
   PE-LD pool + 3 SAM → 3 H+ + 3 SAH + PC-LD pool  (mitochondria)
   Genes: PEMT
   Evidence: PMID 9989271

93. Choline Phosphatase, EC 3.1.4.4
   H2O + PC-LD pool → choline + H+ + phosphatidate-LD-PC pool  (mitochondria)
   Genes: PLD1
   Evidence: PMID 11481335, 8530346 Closed in the default model.

94. Alcohol Dehydrogenase (NADP+), EC 1.1.1.2
   alkyl-glycerone-3-phosphate + H+ + NADPH → NADP+ + 1-Alkyl-Sn-Glycerol 3-Phosphate  (cytosol)
   Genes: AKR1A1
   Evidence: PMID 3615425

Genes: GK5, GK2, GK, GK3, CHPT1, CEPT1, GPD1, GPD1L, GPD2, GPAM, GPAT3, GPAT4, GPAT2, ABHD5, AGPAT4, MBOAT2, AGPAT5, AGPAT3, AGPAT2, MBOAT1, LCLAT1, AGPAT1, CDS2, CDS1, PGS1, CRLS1, PLPP1, LPIN2, PLPPR2, PLPPR4, PLPPR3, LPIN3, LPIN1, PLPP2, PLPP5, PLPP3, PLPP4, CDIPT, SELENOI, PISD, PTDSS2, PTDSS1, PLD1, PLD3, PLD2, PLD4, PLD6, PLA2G10, PLA2G3, PLA2G4C, PLA2G4A, PLA2G2D, PLA2G12A, PLA2G5, PLA2G12B, PLA2G2F, PLA2G4D, PLB1, PLA2G4F, JMJD7-PLA2G4B, PLA2G1B, PLAAT3, PLA2G6, PLA2G2C, PLA2G4E, PLA2G2A, PLA2G2E, PLA2G4B, LPCAT2, LPCAT3, LPCAT1, LPCAT4, LYPLA2, PNPLA6, PLA2G15, LGALS13, CLC, LYPLA1, PNPLA7, PNPLA8, ASPG, CLCF1, LCAT, GPCPD1, CHKB, CHKA, PCYT1B, PCYT1A, CHAT, ACHE, BCHE, ETNK1, ETNK2, PHOSPHO1, PCYT2, PEMT, CYP27A1, AKR1A1, AGPS, PAFAH1B1, PAFAH1B3, PAFAH2, PAFAH1B2, PLA2G7, TKFC, ENPP6, DGKZ, DGKI, PTPMT1